Lysine biosynthesis in Prevotella pallens
Subsystem of 60133.73 (emmamglass/ProbioticsAndWomensHealth), a genome-scale metabolic model of Prevotella pallens. It holds 8 reactions and 11 genes.
The model file names no subsystems; reactions are grouped by the subsystem or pathway that their identifiers have in BiGG, VMH, KEGG or MetaCyc, so a group may be only a fragment of its pathway.
The model names genes by KEGG entries, such as smur:BWP33_05770. These are probably homologs, not this organism's own genes.

1. Udp-N-Acetylmuramoyl-L-Alanyl-D-Glutamate:(L)-Meso-2,6-Diaminoheptanedioate Gamma-Ligase (Adp-Forming), EC 6.3.2.13
   meso-2,6-Diaminopimelate + UDP-N-acetylmuramoyl-L-alanyl-D-glutamate + ATP -> UDP-N-acetylmuramoyl-L-alanyl-D-gamma-glutamyl-meso-2-6-diaminopimelate + ADP + Phosphate + H+  (cytosol)
   Genes: smur:BWP33_05770 or pit:PIN17_A0319

2. UDP-N-acetylmuramoyl-L-alanyl-D-glutamyl-meso-2,6-diaminopimeloyl-D-alanyl-D-alanine synthetase, EC 6.3.2.10, 6.3.2.15
   Ala-Ala + ATP + UDP-N-acetylmuramoyl-L-alanyl-D-gamma-glutamyl-meso-2-6-diaminopimelate <-> UDP-N-acetylmuramoyl-L-alanyl-D-glutamyl-6-carboxy-L-lysyl-D-alanyl- D-alanine + ADP + Phosphate + H+  (cytosol)
   Genes: thu:AC731_011185 or hmo:HM1_1592 or pit:PIN17_A0460

3. N-Succinyl-LL-2,6-diaminoheptanedioate amidohydrolase, EC 3.5.1.18
   N-Succinyl-L-2,6-diaminopimelate + H2O <-> LL-2,6-Diaminopimelate + Succinate  (cytosol)
   Genes: sanc:SANR_1628 or siu:SII_1439

4. (S)-2,3,4,5-tetrahydropyridine-2,6-dicarboxylate:NAD(P)+ oxidoreductase, EC 1.3.1.26
   tetrahydrodipicolinate + NAD <-> Dihydrodipicolinate + NADH + H+  (cytosol)
   Genes: pit:PIN17_A0498

5. (S)-2,3,4,5-tetrahydropyridine-2,6-dicarboxylate:NAD(P)+ oxidoreductase, EC 1.3.1.26
   NADP + tetrahydrodipicolinate <-> NADPH + H+ + Dihydrodipicolinate  (cytosol)
   Genes: pit:PIN17_A0498

6. meso-2,6-diaminoheptanedioate:NADP+ oxidoreductase (deaminating), EC 1.4.1.16
   H2O + NADP + meso-2,6-Diaminopimelate <-> L-2-Amino-6-oxopimelate + NADPH + NH3 + H+  (cytosol)
   Genes: pit:PIN17_A1039

7. N6-(L-1,3-Dicarboxypropyl)-L-Lysine:Nad+ Oxidoreductase (L-Lysine-Forming), EC 1.5.1.7
   Saccharopine + H2O + NAD <-> L-Lysine + NADH + 2-Oxoglutarate + H+  (cytosol)
   Genes: pit:PIN17_A1064

8. 2-Aminoadipic Aminotransferase, EC 2.6.1.39
   L-2-Aminoadipate + 2-Oxoglutarate <-> 2-Oxoadipate + L-Glutamate  (cytosol)
   Genes: aar:Acear_1500